# Cardiolipin Biosynthesis CL(18:4(6Z,9Z,12Z,15Z)/18:1(9Z)/16:1(9Z)/16:1(9Z)) (SMP0660244)

Organism: Rattus norvegicus
Category: Metabolite Pathway / Metabolic
Propagated by homology from SMP02196

## Summary
Cardiolipin (CL) is an important component of the inner mitochondrial membrane where it constitutes about 20% of the total lipid composition. It is essential for the optimal function of numerous enzymes that are involved in mitochondrial energy metabolism (Wikipedia). Cardiolipin biosynthesis occurs mainly in the mitochondria, but there also exists an alternative synthesis route for CDP-diacylglycerol that takes place in the endoplasmic reticulum. This second route may supplement this pathway. All membrane-localized enzymes are coloured dark green in the image. First, dihydroxyacetone phosphate (or glycerone phosphate) from glycolysis is used by the cytosolic enzyme glycerol-3-phosphate dehydrogenase [NAD(+)] to synthesize sn-glycerol 3-phosphate. Second, the mitochondrial outer membrane enzyme glycerol-3-phosphate acyltransferase esterifies an acyl-group to the sn-1 position of sn-glycerol 3-phosphate to form 1-acyl-sn-glycerol 3-phosphate (lysophosphatidic acid or LPA). Third, the enzyme 1-acyl-sn-glycerol-3-phosphate acyltransferase converts LPA into phosphatidic acid (PA or 1,2-diacyl-sn-glycerol 3-phosphate) by esterifying an acyl-group to the sn-2 position of the glycerol backbone. PA is then transferred to the inner mitochondrial membrane to continue cardiolipin synthesis. Fourth, magnesium-dependent phosphatidate cytidylyltransferase catalyzes the conversion of PA into CDP-diacylglycerol. Fifth, CDP-diacylglycerol--glycerol-3-phosphate 3-phosphatidyltransferase synthesizes phosphatidylglycerophosphate (PGP). Sixth, phosphatidylglycerophosphatase and protein-tyrosine phosphatase dephosphorylates PGP to form phosphatidylglycerol (PG). Last, cardiolipin synthase catalyzes the synthesis of cardiolipin by transferring a phosphatidyl group from a second CDP-diacylglycerol to PG. It requires a divalent metal cation cofactor.

## References
PMID 15057822, PMID 22673903, PMID 15489334, PMID 15632090